Biosynthesis of cofactors - Aurantimicrobium sp. INA4
KEGG pathway aut01240
Organism: Aurantimicrobium sp. INA4 (Prokaryotes > Bacteria > Actinomycetota > Aurantimicrobium)
The steps and any description are KEGG's general ones. This genome's genes are matched to them by orthology.
Only part of this genome's gene assignments is listed here.
Class: Pathway map

[Pyrimidine ribonucleotide biosynthesis, UMP => UDP/UTP,CDP/CTP (module M00052, complete in this genome)]
1) UMP <=> UDP. ATP + UMP <=> ADP + UDP (R00158, EC 2.7.4.22). Catalysed by uridylate kinase: pyrH (AINA4_05450).
2) UDP <=> UTP. ATP + UDP <=> ADP + UTP (R00156, EC 2.7.4.6). Catalysed by nucleoside-diphosphate kinase: ndk (AINA4_06930).
3) UTP => CTP. ATP + UTP + Ammonia <=> ADP + Orthophosphate + CTP (R00571, EC 6.3.4.2). Catalysed by CTP synthase: pyrG (AINA4_06460). Alternatively: ATP + UTP + L-Glutamine + H2O <=> ADP + Orthophosphate + CTP + L-Glutamate (R00573, EC 6.3.4.2). Catalysed by CTP synthase: pyrG.
4) CTP <=> CDP. ATP + CDP <=> ADP + CTP (R00570, EC 2.7.4.6). Catalysed by nucleoside-diphosphate kinase: ndk.

[Lipoic acid biosynthesis, plants and bacteria, octanoyl-ACP => dihydrolipoyl-E2/H (module M00881, complete in this genome)]
1) Octanoyl-[acp] => [Lipoyl-carrier protein E2]-N6-octanoyl-L-lysine. Octanoyl-[acp] + Lipoyl-carrier protein E2 <=> [Lipoyl-carrier protein E2]-N6-octanoyl-L-lysine + Acyl-carrier protein (R12427, EC 2.3.1.181). Catalysed by lipoyl(octanoyl) transferase: lipB (AINA4_08730).
2) [Lipoyl-carrier protein E2]-N6-octanoyl-L-lysine => Enzyme N6-(dihydrolipoyl)lysine. [Lipoyl-carrier protein E2]-N6-octanoyl-L-lysine + [Fe-S] cluster scaffold protein carrying a [4Fe-4S]2+ cluster + 2 S-Adenosyl-L-methionine + 2 Reduced [2Fe-2S] ferredoxin + 8 H+ <=> Enzyme N6-(dihydrolipoyl)lysine + [Fe-S] cluster scaffold protein + 2 Hydrogen sulfide + 4 Fe2+ + 2 L-Methionine + 2 5'-Deoxyadenosine + 2 Oxidized [2Fe-2S] ferredoxin (R12423, EC 2.8.1.8). Catalysed by lipoyl synthase: lipA (AINA4_08740).
3) From the substrate of step 1: Octanoyl-[acp] => [Glycine cleavage system H]-N6-octanoyl-L-lysine. Octanoyl-[acp] + Glycine cleavage system H <=> [Glycine cleavage system H]-N6-octanoyl-L-lysine + Acyl-carrier protein (R12428, EC 2.3.1.181). Catalysed by lipoyl(octanoyl) transferase: lipB.
4) [Glycine cleavage system H]-N6-octanoyl-L-lysine => Dihydrolipoylprotein. [Glycine cleavage system H]-N6-octanoyl-L-lysine + [Fe-S] cluster scaffold protein carrying a [4Fe-4S]2+ cluster + 2 S-Adenosyl-L-methionine + 2 Reduced [2Fe-2S] ferredoxin + 8 H+ <=> Dihydrolipoylprotein + [Fe-S] cluster scaffold protein + 2 Hydrogen sulfide + 4 Fe2+ + 2 L-Methionine + 2 5'-Deoxyadenosine + 2 Oxidized [2Fe-2S] ferredoxin (R12424, EC 2.8.1.8). Catalysed by lipoyl synthase: lipA.

[Adenine ribonucleotide biosynthesis, IMP => ADP,ATP (module M00049, complete in this genome)]
1) IMP => N6-(1,2-Dicarboxyethyl)-AMP. GTP + IMP + L-Aspartate <=> GDP + Orthophosphate + N6-(1,2-Dicarboxyethyl)-AMP (R01135, EC 6.3.4.4). Catalysed by adenylosuccinate synthase: purA (AINA4_14220).
2) N6-(1,2-Dicarboxyethyl)-AMP => AMP. Reaction R01083.
3) AMP => ADP. ATP + AMP <=> 2 ADP (R00127, EC 2.7.4.3). Catalysed by adenylate kinase: adk (AINA4_01950).
4) ADP => ATP. ATP + NDP <=> ADP + Nucleoside triphosphate (R00331, EC 2.7.4.6). Catalysed by nucleoside-diphosphate kinase: ndk.

[Coenzyme A biosynthesis, pantothenate => CoA (module M00120, complete in this genome)]
1) Pantothenate => D-4'-Phosphopantothenate. ATP + Pantothenate <=> ADP + D-4'-Phosphopantothenate (R03018, EC 2.7.1.33). Catalysed by type I pantothenate kinase: coaA (AINA4_02070).
2) D-4'-Phosphopantothenate => (R)-4'-Phosphopantothenoyl-L-cysteine. Reaction R04230 or R04231.
3) (R)-4'-Phosphopantothenoyl-L-cysteine => Pantetheine 4'-phosphate. Reaction R03269.
4) Pantetheine 4'-phosphate => Dephospho-CoA. ATP + Pantetheine 4'-phosphate <=> Diphosphate + Dephospho-CoA (R03035, EC 2.7.7.3). Catalysed by pantetheine-phosphate adenylyltransferase: coaD (AINA4_10220).
5) Dephospho-CoA => CoA. ATP + Dephospho-CoA <=> ADP + CoA (R00130, EC 2.7.1.24). Catalysed by dephospho-CoA kinase: coaE (AINA4_07830).

[De novo pyrimidine biosynthesis, glutamine (+ PRPP) => UMP (module M00051, partly present)]
1) L-Glutamine => Carbamoyl phosphate. 2 ATP + L-Glutamine + HCO3- + H2O <=> 2 ADP + Orthophosphate + L-Glutamate + Carbamoyl phosphate (R00575, EC 6.3.5.5). Catalysed by carbamoyl-phosphate synthase large subunit: carB (AINA4_08110); carbamoyl-phosphate synthase small subunit: carA (AINA4_08120).
2) Carbamoyl phosphate => N-Carbamoyl-L-aspartate. Carbamoyl phosphate + L-Aspartate <=> Orthophosphate + N-Carbamoyl-L-aspartate (R01397, EC 2.1.3.2). Catalysed by aspartate carbamoyltransferase catalytic subunit: pyrB (AINA4_08150).
3) N-Carbamoyl-L-aspartate => (S)-Dihydroorotate. (S)-Dihydroorotate + H2O <=> N-Carbamoyl-L-aspartate (R01993, EC 3.5.2.3). Catalysed by dihydroorotase: pyrC (AINA4_08140).
4) (S)-Dihydroorotate => Orotate. (S)-Dihydroorotate + Quinone <=> Orotate + Hydroquinone (R01868, EC 1.3.5.2). Catalysed by dihydroorotate dehydrogenase: pyrD (AINA4_07600).
5) Orotate + 5-Phospho-alpha-D-ribose 1-diphosphate => Orotidine 5'-phosphate. Orotidine 5'-phosphate + Diphosphate <=> Orotate + 5-Phospho-alpha-D-ribose 1-diphosphate (R01870, EC 2.4.2.10). Catalysed by orotate phosphoribosyltransferase: pyrE (AINA4_14250).
6) Orotidine 5'-phosphate => UMP. Orotidine 5'-phosphate <=> UMP + CO2 (R00965, EC 4.1.1.23). Catalysed by orotidine-5'-phosphate decarboxylase: pyrF (AINA4_08100).

[Menaquinone biosynthesis, chorismate (+ polyprenyl-PP) => menaquinol (module M00116, partly present)]
1) Chorismate <=> Isochorismate. Reaction R01717.
2) Isochorismate => 2-Succinyl-5-enolpyruvyl-6-hydroxy-3-cyclohexene-1-carboxylate. Isochorismate + 2-Oxoglutarate <=> 2-Succinyl-5-enolpyruvyl-6-hydroxy-3-cyclohexene-1-carboxylate + CO2 (R08165, EC 2.2.1.9). Catalysed by 2-succinyl-5-enolpyruvyl-6-hydroxy-3-cyclohexene-1-carboxylate synthase: menD (AINA4_14410).
3) 2-Succinyl-5-enolpyruvyl-6-hydroxy-3-cyclohexene-1-carboxylate => (1R,6R)-6-Hydroxy-2-succinylcyclohexa-2,4-diene-1-carboxylate. Reaction R08166.
4) (1R,6R)-6-Hydroxy-2-succinylcyclohexa-2,4-diene-1-carboxylate => 2-Succinylbenzoate. 2-Succinylbenzoate + H2O <=> (1R,6R)-6-Hydroxy-2-succinylcyclohexa-2,4-diene-1-carboxylate (R04031, EC 4.2.1.113). Catalysed by o-succinylbenzoate synthase: menC (AINA4_14470).
5) 2-Succinylbenzoate => 2-Succinylbenzoyl-CoA. ATP + 2-Succinylbenzoate + CoA <=> AMP + Diphosphate + 2-Succinylbenzoyl-CoA (R04030, EC 6.2.1.26). Catalysed by o-succinylbenzoate---CoA ligase: menE (AINA4_14450).
6) 2-Succinylbenzoyl-CoA => 1,4-Dihydroxy-2-naphthoyl-CoA. 2-Succinylbenzoyl-CoA <=> 1,4-Dihydroxy-2-naphthoyl-CoA + H2O (R07263, EC 4.1.3.36). Catalysed by naphthoate synthase: menB (AINA4_14460).
7) 1,4-Dihydroxy-2-naphthoyl-CoA => 1,4-Dihydroxy-2-naphthoate. Reaction R07262.
8) 1,4-Dihydroxy-2-naphthoate + all-trans-Polyprenyl diphosphate => Demethylmenaquinol. all-trans-Polyprenyl diphosphate + 1,4-Dihydroxy-2-naphthoate <=> Demethylmenaquinol + Diphosphate + CO2 (R10757, EC 2.5.1.74). Catalysed by 1,4-dihydroxy-2-naphthoate polyprenyltransferase: menA (AINA4_14440).
9) Demethylmenaquinol => Menaquinol. Demethylmenaquinol + S-Adenosyl-L-methionine <=> Menaquinol + S-Adenosyl-L-homocysteine (R09736, EC 2.1.1.163). Catalysed by demethylmenaquinone methyltransferase / 2-methoxy-6-polyprenyl-1,4-benzoquinol methylase: menG (AINA4_14380).

[Heme biosynthesis, plants and bacteria, glutamate => heme (module M00121, partly present)]
1) L-Glutamate => L-Glutamyl-tRNA(Glu). tRNA(Glu) + L-Glutamate + ATP <=> L-Glutamyl-tRNA(Glu) + Diphosphate + AMP (R05578, EC 6.1.1.17). Catalysed by glutamyl-tRNA synthetase: gltX (AINA4_10360).
2) L-Glutamyl-tRNA(Glu) => (S)-4-Amino-5-oxopentanoate. L-Glutamyl-tRNA(Glu) + NADPH + H+ <=> (S)-4-Amino-5-oxopentanoate + tRNA(Glu) + NADP+ (R04109, EC 1.2.1.70). Catalysed by glutamyl-tRNA reductase: hemA (AINA4_01120).
3) (S)-4-Amino-5-oxopentanoate => 5-Aminolevulinate. Reaction R02272.
4) 5-Aminolevulinate => Porphobilinogen. 2 5-Aminolevulinate <=> Porphobilinogen + 2 H2O (R00036, EC 4.2.1.24). Catalysed by porphobilinogen synthase: hemB (AINA4_01090).
5) Porphobilinogen => Hydroxymethylbilane. 4 Porphobilinogen + H2O <=> Hydroxymethylbilane + 4 Ammonia (R00084, EC 2.5.1.61). Catalysed by hydroxymethylbilane synthase: hemC (AINA4_01110).
6) Hydroxymethylbilane => Uroporphyrinogen III. Reaction R03165.
7) Uroporphyrinogen III => Coproporphyrinogen III. Reaction R03197.
8) Coproporphyrinogen III => Protoporphyrinogen IX. Reaction R03220 or R06895.
9) Protoporphyrinogen IX => Protoporphyrin. Reaction R03222 or R09489 or R12605.
10) Protoporphyrin => Heme. Protoporphyrin + Fe2+ <=> Heme + 2 H+ (R00310, EC 4.98.1.1). Catalysed by protoporphyrin/coproporphyrin ferrochelatase: hemH (AINA4_01160).

[C1-unit interconversion, prokaryotes (module M00140, partly present)]
1) Tetrahydrofolate => 5,10-Methylenetetrahydrofolate. 5,10-Methylenetetrahydrofolate + Glycine + H2O <=> Tetrahydrofolate + L-Serine (R00945, EC 2.1.2.1). Catalysed by glycine hydroxymethyltransferase: glyA (AINA4_02710).
2) 5,10-Methylenetetrahydrofolate <=> 5,10-Methenyltetrahydrofolate. 5,10-Methylenetetrahydrofolate + NADP+ <=> 5,10-Methenyltetrahydrofolate + NADPH (R01220, EC 1.5.1.5). Catalysed by methylenetetrahydrofolate dehydrogenase (NADP+) / methenyltetrahydrofolate cyclohydrolase: folD (AINA4_02720).
3) 5,10-Methenyltetrahydrofolate <=> 10-Formyltetrahydrofolate. 5,10-Methenyltetrahydrofolate + H2O <=> 10-Formyltetrahydrofolate + H+ (R01655, EC 3.5.4.9). Catalysed by methylenetetrahydrofolate dehydrogenase (NADP+) / methenyltetrahydrofolate cyclohydrolase: folD.
4) 10-Formyltetrahydrofolate => Tetrahydrofolate. Reaction R00943.

[Pantothenate biosynthesis, valine/L-aspartate => pantothenate (module M00119, partly present)]
1) L-Valine <=> 3-Methyl-2-oxobutanoic acid. L-Valine + 2-Oxoglutarate <=> 3-Methyl-2-oxobutanoic acid + L-Glutamate (R01214, EC 2.6.1.42). Catalysed by branched-chain amino acid aminotransferase: ilvE (AINA4_10370).
2) 3-Methyl-2-oxobutanoic acid => 2-Dehydropantoate. 5,10-Methylenetetrahydrofolate + 3-Methyl-2-oxobutanoic acid + H2O <=> Tetrahydrofolate + 2-Dehydropantoate (R01226, EC 2.1.2.11). Catalysed by 3-methyl-2-oxobutanoate hydroxymethyltransferase: panB (AINA4_08810).
3) 2-Dehydropantoate => (R)-Pantoate. Reaction R02472.
4) New starting compound: L-Aspartate => beta-Alanine. Reaction R00489.
5) (R)-Pantoate + beta-Alanine => Pantothenate. ATP + (R)-Pantoate + beta-Alanine <=> AMP + Diphosphate + Pantothenate (R02473, EC 6.3.2.1). Catalysed by pantoate--beta-alanine ligase: panC (AINA4_01280).

[Further reactions]
- GTP => 2,5-Diamino-6-(5-phospho-D-ribosylamino)pyrimidin-4(3H)-one. GTP + 4 H2O <=> Formate + 2,5-Diamino-6-(5-phospho-D-ribosylamino)pyrimidin-4(3H)-one + 2 Orthophosphate (R00425, EC 3.5.4.25). Catalysed by 3,4-dihydroxy 2-butanone 4-phosphate synthase / GTP cyclohydrolase II: ribBA (AINA4_12640).
- D-Ribulose 5-phosphate => L-3,4-Dihydroxybutan-2-one 4-phosphate. D-Ribulose 5-phosphate <=> L-3,4-Dihydroxybutan-2-one 4-phosphate + Formate (R07281, EC 4.1.99.12). Catalysed by 3,4-dihydroxy 2-butanone 4-phosphate synthase / GTP cyclohydrolase II: ribBA.
- 5-Amino-6-(1-D-ribitylamino)uracil + L-3,4-Dihydroxybutan-2-one 4-phosphate => 6,7-Dimethyl-8-(D-ribityl)lumazine. 5-Amino-6-(1-D-ribitylamino)uracil + L-3,4-Dihydroxybutan-2-one 4-phosphate <=> 6,7-Dimethyl-8-(D-ribityl)lumazine + 2 H2O + Orthophosphate (R04457, EC 2.5.1.78). Catalysed by 6,7-dimethyl-8-ribityllumazine synthase: ribH (AINA4_12650).
- Thiamin monophosphate => Thiamin diphosphate. ATP + Thiamin monophosphate <=> ADP + Thiamin diphosphate (R00617, EC 2.7.4.16). Catalysed by thiamine-monophosphate kinase: thiL (AINA4_10250).
- 2-Methoxy-6-all-trans-polyprenyl-1,4-benzoquinol => 5-Methoxy-2-methyl-3-(all-trans-polyprenyl)benzene-1,4-diol. S-Adenosyl-L-methionine + 2-Methoxy-6-all-trans-polyprenyl-1,4-benzoquinol <=> S-Adenosyl-L-homocysteine + 5-Methoxy-2-methyl-3-(all-trans-polyprenyl)benzene-1,4-diol (R09737, EC 2.1.1.201). Catalysed by demethylmenaquinone methyltransferase / 2-methoxy-6-polyprenyl-1,4-benzoquinol methylase: menG.
- Coproporphyrin III => Fe-coproporphyrin III. Fe-coproporphyrin III + 2 H+ <=> Coproporphyrin III + Fe2+ (R11329, EC 4.99.1.9). Catalysed by protoporphyrin/coproporphyrin ferrochelatase: hemH.
- L-Tryptophan => L-Formylkynurenine. L-Tryptophan + Oxygen <=> L-Formylkynurenine (R00678, EC 1.13.11.11). Catalysed by tryptophan 2,3-dioxygenase: kynA (AINA4_14100).
- Nicotinate D-ribonucleotide => Deamino-NAD+. ATP + Nicotinate D-ribonucleotide <=> Diphosphate + Deamino-NAD+ (R03005, EC 2.7.7.18). Catalysed by nicotinate-nucleotide adenylyltransferase: nadD (AINA4_07030).
- 7,8-Dihydroneopterin => 6-(Hydroxymethyl)-7,8-dihydropterin. 7,8-Dihydroneopterin <=> Glycolaldehyde + 6-(Hydroxymethyl)-7,8-dihydropterin (R03504, EC 4.1.2.25). Catalysed by 7,8-dihydroneopterin aldolase/epimerase/oxygenase: folB (AINA4_01240).
- 6-(Hydroxymethyl)-7,8-dihydropterin => Dihydropteroate. 6-(Hydroxymethyl)-7,8-dihydropterin + 4-Aminobenzoate <=> Dihydropteroate + H2O (R03066, EC 2.5.1.15). Catalysed by dihydropteroate synthase: folP (AINA4_01230).
- 6-Hydroxymethyl-7,8-dihydropterin diphosphate => Dihydropteroate. 6-Hydroxymethyl-7,8-dihydropterin diphosphate + 4-Aminobenzoate <=> Diphosphate + Dihydropteroate (R03067, EC 2.5.1.15). Catalysed by dihydropteroate synthase: folP.
- Dihydropteroate => Dihydrofolate. ATP + Dihydropteroate + L-Glutamate <=> ADP + Orthophosphate + Dihydrofolate (R02237, EC 6.3.2.12, 6.3.2.17). Catalysed by dihydrofolate synthase / folylpolyglutamate synthase: AINA4_06910.
- 2-Oxo-3-hydroxy-4-phosphobutanoate <=> O-Phospho-4-hydroxy-L-threonine. O-Phospho-4-hydroxy-L-threonine + 2-Oxoglutarate <=> 2-Oxo-3-hydroxy-4-phosphobutanoate + L-Glutamate (R05085, EC 2.6.1.52). Catalysed by phosphoserine aminotransferase: serC (AINA4_03090).
- Pyridoxine phosphate => Pyridoxal phosphate. Pyridoxine phosphate + Oxygen <=> Hydrogen peroxide + Pyridoxal phosphate (R00278, EC 1.4.3.5). Catalysed by pyridoxamine 5'-phosphate oxidase: pdxH (AINA4_03220).
- Iminoaspartate => Quinolinate. Quinolinate + 2 H2O + Orthophosphate <=> Iminoaspartate + Glycerone phosphate (R04292, EC 2.5.1.72). Catalysed by quinolinate synthase: nadA (AINA4_04410).
- 3-Aminopropanal => beta-Alanine. 3-Aminopropanal + NAD+ + H2O <=> beta-Alanine + NADH + H+ (R00904, EC 1.2.1.3). Catalysed by aldehyde dehydrogenase (NAD+): AINA4_03930, AINA4_13080.
- D-Ribose 5-phosphate + D-Glyceraldehyde 3-phosphate + L-Glutamine => Pyridoxal phosphate. D-Ribose 5-phosphate + D-Glyceraldehyde 3-phosphate + L-Glutamine <=> Pyridoxal phosphate + L-Glutamate + 3 H2O + Orthophosphate (R10089, EC 4.3.3.6). Catalysed by pyridoxal 5'-phosphate synthase pdxS subunit: pdxS (AINA4_08410); pyridoxal 5'-phosphate synthase pdxT subunit: pdxT (AINA4_08400).
- Chorismate => 4-Amino-4-deoxychorismate. Chorismate + L-Glutamine <=> 4-Amino-4-deoxychorismate + L-Glutamate (R01716, EC 2.6.1.85). Catalysed by para-aminobenzoate synthetase: AINA4_09670.
- Heme => Heme O. Heme + H2O + trans,trans-Farnesyl diphosphate <=> Heme O + Diphosphate (R07411, EC 2.5.1.141). Catalysed by heme o synthase: ctaB (AINA4_09270).
- Heme O => Heme A. Heme O + H2O + 2 Acceptor <=> Heme A + 2 Reduced acceptor (R07412, EC 1.17.99.9). Catalysed by heme a synthase: AINA4_09260.
- GTP => 7,8-Dihydroneopterin 3'-triphosphate. GTP + H2O <=> 7,8-Dihydroneopterin 3'-triphosphate + Formate (R00424, EC 3.5.4.16). Catalysed by GTP cyclohydrolase IA: folE (AINA4_01220).
- NAD+ => NADP+. ATP + NAD+ <=> ADP + NADP+ (R00104, EC 2.7.1.23). Catalysed by NAD+ kinase: nadK2 (AINA4_06440).
- Tetrahydrofolate <=> THF-L-glutamate. ATP + Tetrahydrofolate + L-Glutamate <=> ADP + Orthophosphate + THF-L-glutamate (R00942, EC 6.3.2.17). Catalysed by dihydrofolate synthase / folylpolyglutamate synthase: AINA4_06910.
- Enzyme N6-(dihydrolipoyl)lysine <=> Enzyme N6-(lipoyl)lysine. Enzyme N6-(dihydrolipoyl)lysine + NAD+ <=> Enzyme N6-(lipoyl)lysine + NADH + H+ (R07618, EC 1.8.1.4). Catalysed by dihydrolipoyl dehydrogenase: pdhD (AINA4_08700).
- L-Methionine => S-Adenosyl-L-methionine. Orthophosphate + Diphosphate + S-Adenosyl-L-methionine <=> ATP + L-Methionine + H2O (R00177, EC 2.5.1.6). Catalysed by S-adenosylmethionine synthetase: metK (AINA4_08060).
- THF-polyglutamate <=> THF-polyglutamate. ATP + THF-polyglutamate(n) + L-Glutamate <=> ADP + Orthophosphate + THF-polyglutamate(n+1) (R04241, EC 6.3.2.17). Catalysed by dihydrofolate synthase / folylpolyglutamate synthase: AINA4_06910.

[Modules complete in this genome]
- Adenine ribonucleotide biosynthesis, IMP => ADP,ATP (M00049)
- Pyrimidine ribonucleotide biosynthesis, UMP => UDP/UTP,CDP/CTP (M00052)
- Coenzyme A biosynthesis, pantothenate => CoA (M00120)
- Lipoic acid biosynthesis, plants and bacteria, octanoyl-ACP => dihydrolipoyl-E2/H (M00881)
- Pyridoxal phosphate biosynthesis, R5P + glyceraldehyde-3P + glutamine => pyridoxal-P (M00916)
